biotin biosynthesis I in an organism or community that the file does not name
Subsystem of bin7.mdl (vicru93/Community-scale-metabolic-modelling-in-AD), a genome-scale metabolic model of an organism or community that the file does not name. It holds 4 reactions and 8 genes.
The model file names no subsystems; reactions are grouped by the subsystem or pathway that their identifiers have in BiGG, VMH, KEGG or MetaCyc, so a group may be only a fragment of its pathway.

reaction | equation | compartment | EC | gene rule | PMID
3-oxo-glutaryl-[acp] methyl ester synthase | Malonyl-acyl-carrierprotein- + Malonyl-acp-methyl-ester <-> CO2 + ACP + 3-Ketoglutaryl-ACP-methyl-ester | cytosol | - | bin7.fa_assembly.RAST.CDS.1757_mRNA and bin7.fa_assembly.RAST.CDS.1757 | -
3-oxo-glutaryl-[acp] methyl ester reductase | NADPH + H+ + 3-Ketoglutaryl-ACP-methyl-ester <-> NADP + 3-Hydroxyglutaryl-ACP-methyl-ester | cytosol | 1.1.1.100 | bin7.fa_assembly.RAST.CDS.1758 | -
3-oxo-pimeloyl-[acp] methyl ester reductase | NADPH + H+ + 3-Ketopimeloyl-ACP-methyl-esters <-> NADP + 3-hydroxypimeloyl-ACP-methyl-esters | cytosol | 1.1.1.100 | (bin7.fa_assembly.RAST.CDS.656_mRNA and bin7.fa_assembly.RAST.CDS.1784_mRNA and bin7.fa_assembly.RAST.CDS.1784 and bin7.fa_assembly.RAST.CDS.656) or bin7.fa_assembly.RAST.CDS.1758 | -
RXN-11482 | NADPH + H+ + Enoylpimeloyl-ACP-methyl-esters <-> NADP + O-[S-(6-methoxycarbonylhexanoyl)pantetheine-4'-phosphoryl]-L-serine(1-) residue | cytosol | 1.3.1.10 | bin7.fa_assembly.RAST.CDS.884 | -

Genes: bin7.fa_assembly.RAST.CDS.1758, bin7.fa_assembly.RAST.CDS.1757_mRNA, bin7.fa_assembly.RAST.CDS.1757, bin7.fa_assembly.RAST.CDS.656_mRNA, bin7.fa_assembly.RAST.CDS.1784_mRNA, bin7.fa_assembly.RAST.CDS.1784, bin7.fa_assembly.RAST.CDS.656, bin7.fa_assembly.RAST.CDS.884